output_orthofinder_from_UTI89 (PaulineGHG/aucomana): inosine-5'-phosphate biosynthesis II
Organism: an organism or community that the file does not name
5 reactions and 5 genes.

1. phosphoribosylaminoimidazole carboxylase
   5-amino-1-(5-phospho-D-ribosyl)imidazole-4-carboxylate + 2 H+ <-> 5-amino-1-(5-phospho-β-D-ribosyl)imidazole + CO2  (cytosol)
   Genes: (LF82_1780) or (LF82_1777)

2. bifunctional AICAR formyltransferase/IMP cyclohydrolase
   IMP + H2O <-> 5-formamido-1-(5-phospho-D-ribosyl)-imidazole-4-carboxamide  (cytosol)
   Genes: LF82_1779

3. bifunctional AICAR formyltransferase/IMP cyclohydrolase
   an N10-formyltetrahydrofolate + 5-amino-1-(5-phospho-D-ribosyl)imidazole-4-carboxamide <-> a tetrahydrofolate + 5-formamido-1-(5-phospho-D-ribosyl)-imidazole-4-carboxamide  (cytosol)
   Genes: LF82_1779

4. phosphoribosylaminoimidazole-succinocarboxamide synthetase
   ATP + L-aspartate + 5-amino-1-(5-phospho-D-ribosyl)imidazole-4-carboxylate -> H+ + ADP + phosphate + 5'-phosphoribosyl-4-(N-succinocarboxamide)-5-aminoimidazole  (cytosol)
   Genes: LF82_1775

5. adenylosuccinate lyase
   5'-phosphoribosyl-4-(N-succinocarboxamide)-5-aminoimidazole <-> 5-amino-1-(5-phospho-D-ribosyl)imidazole-4-carboxamide + fumarate  (cytosol)
   Genes: LF82_1774

Genes: LF82_1774, LF82_1779, LF82_1780, LF82_1777, LF82_1775